Fatty acid metabolism in an organism or community that the file does not name
Subsystem of PSTv4_post_ensemble1 (gregmedlock/psy_recon), a genome-scale metabolic model of an organism or community that the file does not name. It holds 3 reactions and 3 genes.

1. acyl-CoA dehydrogenase (decanoyl-CoA) (rxn03253_c), EC 1.3.3.6, 1.3.99.-, 1.3.99.13
   FAD + Decanoyl-CoA → FADH2 + (2E)-Decenoyl-CoA  (cytosol)
   Genes: PSPTO_0500

2. acyl-CoA dehydrogenase (hexanoyl-CoA) (rxn03251_c), EC 1.3.3.6, 1.3.8.1, 1.3.99.-
   Hexanoyl-CoA + FAD → (2E)-Hexenoyl-CoA + FADH2  (cytosol)
   Genes: PSPTO_3706

3. glutaryl-CoA dehydrogenase (rxn01802_c), EC 1.3.8.6
   Glutaryl-CoA + FAD + H+ ⇌ Crotonyl-CoA + FADH2 + CO2  (cytosol)
   Genes: PSPTO_5461